One subsystem of AGORA2 Moraxella catarrhalis 7169, a genome-scale metabolic model of Moraxella catarrhalis 7169, version 2.01: 4 reactions and 5 genes.
Reactions are grouped by the subsystem they have in other AGORA2 strains.

1. 2-dehydro-3-deoxy-6-phosphogalactonate aldolase, EC 4.1.2.21
   2-Dehydro-3-deoxy-D-galactonate 6-phosphate ⇌ Glyceraldehyde 3-phosphate + Pyruvate  (cytoplasm)
   Genes: folB or E9G_RS05620

2. UTP-Glucose-1-Phosphate Uridylyltransferase, EC 2.7.7.9
   D-Glucose 1-phosphate + proton + UTP ⇌ Diphosphate + UDPglucose  (cytoplasm)
   Genes: E9G_RS08490

3. UDPglucose 4-Epimerase, EC 5.1.3.2
   UDPglucose ⇌ UDP-D-galactose(2-)  (cytoplasm)
   Genes: E9G_RS08520

4. 1,4-Lactone hydroxyacylhydrolase
   1,4-Lactone + Water ⇌ 4-Hydroxyacid + proton  (cytoplasm)
   Genes: WP_003657021.1

Genes: folB, E9G_RS05620, E9G_RS08490, WP_003657021.1, E9G_RS08520

Subsystem: Galactose metabolism